Generic genome-scale metabolic model of Homo sapiens (jyryu3161/troppo): Beta oxidation of odd-chain fatty acids (mitochondrial)
Organism: Homo sapiens
36 reactions and 12 genes.

reaction | equation | compartment | EC | gene rule | PMID
Medium-Chain Acyl Coenzyme A Dehydrogenase | FAD + heneicosanoyl-CoA -> (2E)-heneicosenoyl-CoA + FADH2 | mitochondria | 1.3.8.7, 1.3.8.8, 1.3.8.9, 1.3.99.- | ACADVL or ACADL or ACADM or ACAD9 | -
Enoyl Coenzyme A Hydratase | (2E)-heneicosenoyl-CoA + H2O -> 3-hydroxyheneicosanoyl-CoA | mitochondria | 4.2.1.17 | HADHA and EHHADH and ECHS1 | -
3-Hydroxyacyl Coenzyme A Dehydrogenase | 3-hydroxyheneicosanoyl-CoA + NAD+ -> 3-oxoheneicosanoyl-CoA + H+ + NADH | mitochondria | 1.1.1.35, 1.1.1.211 | HSD17B10 and HADHA and HADH | -
Acetyl Coenzyme A C-Acyltransferase | 3-oxoheneicosanoyl-CoA + CoA -> acetyl-CoA + nonadecanoyl-CoA | mitochondria | 2.3.1.16, 1.1.1.211 | HADHA and HADHB and ACAA2 | -
Medium-Chain Acyl Coenzyme A Dehydrogenase | FAD + nonadecanoyl-CoA -> (2E)-nonadecenoyl-CoA + FADH2 | mitochondria | 1.3.8.7, 1.3.8.8, 1.3.8.9, 1.3.99.- | ACADVL or ACADL or ACADM or ACAD9 | -
Enoyl Coenzyme A Hydratase | (2E)-nonadecenoyl-CoA + H2O -> 3-hydroxynonadecanoyl-CoA | mitochondria | 4.2.1.17 | HADHA and EHHADH and ECHS1 | -
3-Hydroxyacyl Coenzyme A Dehydrogenase | 3-hydroxynonadecanoyl-CoA + NAD+ -> 3-oxononadecanoyl-CoA + H+ + NADH | mitochondria | 1.1.1.35, 1.1.1.211 | HSD17B10 and HADHA and HADH | -
Acetyl Coenzyme A C-Acyltransferase | 3-oxononadecanoyl-CoA + CoA -> acetyl-CoA + heptadecanoyl-CoA | mitochondria | 2.3.1.16, 1.1.1.211 | HADHA and HADHB and ACAA2 | -
Medium-Chain Acyl Coenzyme A Dehydrogenase | FAD + heptadecanoyl-CoA -> (2E)-heptadecenoyl-CoA + FADH2 | mitochondria | 1.3.8.7, 1.3.8.8, 1.3.8.9, 1.3.99.- | ACADVL or ACADL or ACADM or ACAD9 | -
Enoyl Coenzyme A Hydratase | (2E)-heptadecenoyl-CoA + H2O -> 3-hydroxyheptadecanoyl-CoA | mitochondria | 4.2.1.17 | HADHA and EHHADH and ECHS1 | -
3-Hydroxyacyl Coenzyme A Dehydrogenase | 3-hydroxyheptadecanoyl-CoA + NAD+ -> 3-oxoheptadecanoyl-CoA + H+ + NADH | mitochondria | 1.1.1.35, 1.1.1.211 | HSD17B10 and HADHA and HADH | -
Acetyl Coenzyme A C-Acyltransferase | 3-oxoheptadecanoyl-CoA + CoA -> acetyl-CoA + pentadecanoyl-CoA | mitochondria | 2.3.1.16, 1.1.1.211 | HADHA and HADHB and ACAA2 | -
Medium-Chain Acyl Coenzyme A Dehydrogenase | FAD + pentadecanoyl-CoA -> (2E)-pentadecenoyl-CoA + FADH2 | mitochondria | 1.3.8.7, 1.3.8.8, 1.3.8.9, 1.3.99.- | ACADVL or ACADL or ACADM or ACAD9 | -
Enoyl Coenzyme A Hydratase | (2E)-pentadecenoyl-CoA + H2O -> 3-hydroxypentadecanoyl-CoA | mitochondria | 4.2.1.17 | HADHA and EHHADH and ECHS1 | -
3-Hydroxyacyl Coenzyme A Dehydrogenase | 3-hydroxypentadecanoyl-CoA + NAD+ -> 3-oxopentadecanoyl-CoA + H+ + NADH | mitochondria | 1.1.1.35, 1.1.1.211 | HSD17B10 and HADHA and HADH | -
Acetyl Coenzyme A C-Acyltransferase | 3-oxopentadecanoyl-CoA + CoA -> acetyl-CoA + tridecanoyl-CoA | mitochondria | 2.3.1.16, 1.1.1.211 | HADHA and HADHB and ACAA2 | -
Medium-Chain Acyl Coenzyme A Dehydrogenase | FAD + tridecanoyl-CoA -> (2E)-tridecenoyl-CoA + FADH2 | mitochondria | 1.3.8.7, 1.3.8.8, 1.3.8.9, 1.3.99.- | ACADVL or ACADL or ACADM or ACAD9 | -
Enoyl Coenzyme A Hydratase | (2E)-tridecenoyl-CoA + H2O -> 3-hydroxytridecanoyl-CoA | mitochondria | 4.2.1.17 | HADHA and EHHADH and ECHS1 | -
3-Hydroxyacyl Coenzyme A Dehydrogenase | 3-hydroxytridecanoyl-CoA + NAD+ -> 3-oxotridecanoyl-CoA + H+ + NADH | mitochondria | 1.1.1.35, 1.1.1.211 | HSD17B10 and HADHA and HADH | -
Acetyl Coenzyme A C-Acyltransferase | 3-oxotridecanoyl-CoA + CoA -> acetyl-CoA + undecanoyl-CoA | mitochondria | 2.3.1.16, 1.1.1.211 | HADHA and HADHB and ACAA2 | -
Medium-Chain Acyl Coenzyme A Dehydrogenase | FAD + undecanoyl-CoA -> (2E)-undecenoyl-CoA + FADH2 | mitochondria | 1.3.8.7, 1.3.99.- | ACADM or ACAD9 | -
Enoyl Coenzyme A Hydratase | (2E)-undecenoyl-CoA + H2O -> 3-hydroxyundecanoyl-CoA | mitochondria | 4.2.1.17 | HADHA and EHHADH and ECHS1 | -
3-Hydroxyacyl Coenzyme A Dehydrogenase | 3-hydroxyundecanoyl-CoA + NAD+ -> 3-oxoundecanoyl-CoA + H+ + NADH | mitochondria | 1.1.1.35, 1.1.1.211 | HSD17B10 and HADHA and HADH | -
Acetyl Coenzyme A C-Acyltransferase | 3-oxoundecanoyl-CoA + CoA -> acetyl-CoA + nonanoyl-CoA | mitochondria | 2.3.1.16, 1.1.1.211 | HADHA and HADHB and ACAA2 | -
Medium-Chain Acyl Coenzyme A Dehydrogenase | FAD + nonanoyl-CoA -> (2E)-nonenoyl-CoA + FADH2 | mitochondria | 1.3.8.7, 1.3.99.- | ACADM or ACAD9 | -
Enoyl Coenzyme A Hydratase | (2E)-nonenoyl-CoA + H2O -> 3-hydroxynonanoyl-CoA | mitochondria | 4.2.1.17 | HADHA and EHHADH and ECHS1 | -
3-Hydroxyacyl Coenzyme A Dehydrogenase | 3-hydroxynonanoyl-CoA + NAD+ -> 3-oxononanoyl-CoA + H+ + NADH | mitochondria | 1.1.1.35, 1.1.1.211 | HSD17B10 and HADHA and HADH | -
Acetyl Coenzyme A C-Acyltransferase | 3-oxononanoyl-CoA + CoA -> acetyl-CoA + heptanoyl-CoA | mitochondria | 2.3.1.16, 1.1.1.211 | HADHA and HADHB and ACAA2 | -
Medium-Chain Acyl Coenzyme A Dehydrogenase | FAD + heptanoyl-CoA -> (2E)-heptenoyl-CoA + FADH2 | mitochondria | 1.3.8.7, 1.3.99.- | ACADM or ACAD9 | -
Enoyl Coenzyme A Hydratase | (2E)-heptenoyl-CoA + H2O -> 3-hydroxyheptanoyl-CoA | mitochondria | 4.2.1.17 | HADHA and EHHADH and ECHS1 | -
3-Hydroxyacyl Coenzyme A Dehydrogenase | 3-hydroxyheptanoyl-CoA + NAD+ -> 3-oxoheptanoyl-CoA + H+ + NADH | mitochondria | 1.1.1.35, 1.1.1.211 | HSD17B10 and HADHA and HADH | -
Acetyl Coenzyme A C-Acyltransferase | 3-oxoheptanoyl-CoA + CoA -> acetyl-CoA + pentanoyl-CoA | mitochondria | 2.3.1.16, 1.1.1.211 | HADHA and HADHB and ACAA2 | -
2-Methyl-Branched-Chain-Enoyl Coenzyme A Reductase | FAD + pentanoyl-CoA -> (2E)-pentenoyl-CoA + FADH2 | mitochondria | 1.3.8.5 | ACADSB | -
Enoyl Coenzyme A Hydratase | (2E)-pentenoyl-CoA + H2O -> 3-hydroxypentanoyl-CoA | mitochondria | 4.2.1.17 | HADHA and EHHADH and ECHS1 | -
3-Hydroxyacyl Coenzyme A Dehydrogenase | 3-hydroxypentanoyl-CoA + NAD+ -> 3-oxopentanoyl-CoA + H+ + NADH | mitochondria | 1.1.1.35, 1.1.1.211 | HSD17B10 and HADHA and HADH | -
Acetyl Coenzyme A C-Acyltransferase | 3-oxopentanoyl-CoA + CoA -> acetyl-CoA + propanoyl-CoA | mitochondria | 2.3.1.16, 1.1.1.211 | HADHA and HADHB and ACAA2 | -